A KEGG organism pathway
Organism: Jeotgalibaca sp. MA1X17-3 (Prokaryotes > Bacteria > Bacilli > Jeotgalibaca)
The steps and any description are KEGG's general ones. This genome's genes are matched to them by orthology.

[Reactions]
- Phylloquinone => Phylloquinol. Phylloquinone + NADH + H+ <=> Phylloquinol + NAD+ (R03816, EC 1.6.5.2). Catalysed by NAD(P)H dehydrogenase (quinone): wrbA (LZ578_11505).
- Menaquinone => Menaquinol. Menaquinone + H+ + NADH <=> Menaquinol + NAD+ (R02964, EC 1.6.5.2). Catalysed by NAD(P)H dehydrogenase (quinone): wrbA.

This pathway is Ubiquinone and other terpenoid-quinone biosynthesis - Jeotgalibaca sp. MA1X17-3.
KEGG pathway jem00130
Class: Metabolism > Metabolism of cofactors and vitamins
